Pantothenate and CoA biosynthesis in Yarrowia lipolytica
Subsystem of v4.1.2 (Halion1/dFBA-Y.lipo), a genome-scale metabolic model of Yarrowia lipolytica. It holds 25 reactions and 17 genes.

reaction | equation | compartment | EC | gene rule | PMID
2-aceto-2-hydroxybutanoate synthase | 2-oxobutanoate + H+ + pyruvate → (S)-2-acetyl-2-hydroxybutanoate + CO2 | mitochondrion | 2.2.1.6 | YALI0C00253g or (YALI0C09636g and YALI0C00253g) | 8972574
ketol-acid reductoisomerase (2-aceto-2-hydroxybutanoate) | (S)-2-acetyl-2-hydroxybutanoate + H+ + NADPH → (2R,3R)-2,3-dihydroxy-3-methylpentanoate + NADP(+) | mitochondrion | 1.1.1.86 | YALI0D03135g | 3027658
dihydroxy-acid dehydratase (2,3-dihydroxy-3-methylpentanoate) | (2R,3R)-2,3-dihydroxy-3-methylpentanoate → (S)-3-methyl-2-oxopentanoate + H2O | mitochondrion | 4.2.1.9 | YALI0C23408g | 14576278
isoleucine transaminase | 2-oxoglutarate + L-isoleucine ⇌ (S)-3-methyl-2-oxopentanoate + L-glutamate | mitochondrion | 2.6.1.42 | YALI0D01265g | 8798704
leucine transaminase | 2-oxoglutarate + L-leucine ⇌ 4-methyl-2-oxopentanoate + L-glutamate | mitochondrion | 2.6.1.42 | YALI0D01265g | 8798704
valine transaminase, mitochondiral | 2-oxoglutarate + L-valine ⇌ 3-methyl-2-oxobutanoate + L-glutamate | mitochondrion | 2.6.1.42 | YALI0D01265g | 9748245
3-methyl-2-oxobutanoate hydroxymethyltransferase | 3-methyl-2-oxobutanoate + 5,10-methylenetetrahydrofolate + H2O → 2-dehydropantoate + THF | mitochondrion | 2.1.2.11 | YALI0B18898g | -
2-dehydropantoate 2-reductase | H+ + NADPH + 2-dehydropantoate → (R)-pantoate + NADP(+) | cytoplasm | 1.1.1.169 | YALI0F20900g | -
pantothenate synthase | (R)-pantoate + ATP + beta-alanine → (R)-pantothenate + AMP + diphosphate + H+ | cytoplasm | 6.3.2.1 | YALI0B06006g | -
pantothenate kinase | (R)-pantothenate + ATP → (R)-4'-phosphopantothenic acid + ADP + H+ | cytoplasm | 2.7.1.33 | YALI0D25476g | -
phosphopantothenate-cysteine ligase | (R)-4'-phosphopantothenic acid + CTP + L-cysteine → CMP + diphosphate + H+ + N-[(R)-4-phosphonopantothenoyl]-L-cysteine | cytoplasm | 6.3.2.5 | YALI0C06996g | -
phosphopantothenoylcysteine decarboxylase | H+ + N-[(R)-4-phosphonopantothenoyl]-L-cysteine → CO2 + pantetheine 4'-phosphate | cytoplasm | 4.1.1.36 | (YALI0E06413g and YALI0C06281g) or YALI0E06413g | -
pantetheine-phosphate adenylyltransferase | ATP + H+ + pantetheine 4'-phosphate → 3'-dephospho-CoA + diphosphate | cytoplasm | 2.7.7.3 | YALI0D19426g | 19266201
2-oxo-4-methyl-3-carboxypentanoate decarboxylation | (2S)-2-isopropyl-3-oxosuccinate + H+ → 4-methyl-2-oxopentanoate + CO2 | cytoplasm | 2.6.1.42 | YALI0F19910g | -
leucine transaminase | 2-oxoglutarate + L-leucine ⇌ 4-methyl-2-oxopentanoate + L-glutamate | cytoplasm | 2.6.1.42 | YALI0F19910g | 9748245
isoleucine transaminase | 2-oxoglutarate + L-isoleucine ⇌ (S)-3-methyl-2-oxopentanoate + L-glutamate | cytoplasm | 2.6.1.42 | YALI0F19910g | 8798704
valine transaminase | 2-oxoglutarate + L-valine ⇌ 3-methyl-2-oxobutanoate + L-glutamate | cytoplasm | 2.6.1.42 | YALI0F19910g | 9748245
2-oxo-4-methyl-3-carboxypentanoate decarboxylation | (2S)-2-isopropyl-3-oxosuccinate + H+ → 4-methyl-2-oxopentanoate + CO2 | mitochondrion | 2.6.1.42 | YALI0D01265g | -
acetolactate synthase | H+ + 2 pyruvate → 2-acetyllactic acid + CO2 | mitochondrion | 2.2.1.6 | YALI0C00253g or (YALI0C09636g and YALI0C00253g) | 8972574
acetohydroxy acid isomeroreductase | 2-acetyllactic acid + H+ + NADPH → (R)-2,3-dihydroxy-3-methylbutanoate + NADP(+) | mitochondrion | 1.1.1.86 | YALI0D03135g | 8972574
dihydroxy-acid dehydratase (2,3-dihydroxy-3-methylbutanoate) | (R)-2,3-dihydroxy-3-methylbutanoate → 3-methyl-2-oxobutanoate + H2O | mitochondrion | 4.2.1.9 | YALI0C23408g | 14576278
dephospho-CoA kinase | 3'-dephospho-CoA + ATP → ADP + CoA + H+ | mitochondrion | 2.7.1.24 | YALI0F09625g | -
L-aminoadipate-semialdehyde dehydrogenase (NADPH) | ATP + H+ + L-2-aminoadipate + NADPH → AMP + diphosphate + L-allysine + NADP(+) | cytoplasm | 1.2.1.31, 1.2.1.95, 2.7.8.7 | YALI0E06457g and YALI0E09306g | 3928261
ATP:pantothenate 4'-phosphotransferase | ATP + pantetheine → ADP + H+ + pantetheine 4'-phosphate | cytoplasm | 2.7.1.33 | YALI0D25476g | -
ATP:pantothenate 4'-phosphotransferase | ATP + N-pantothenoylcysteine → ADP + H+ + N-[(R)-4-phosphonopantothenoyl]-L-cysteine | cytoplasm | 2.7.1.33 | YALI0D25476g | -

Genes: YALI0C00253g, YALI0C09636g, YALI0F20900g, YALI0F19910g, YALI0D01265g, YALI0B18898g, YALI0D03135g, YALI0F09625g, YALI0C23408g, YALI0E06457g, YALI0E09306g, YALI0D19426g, YALI0D25476g, YALI0B06006g, YALI0C06996g, YALI0E06413g, YALI0C06281g